AGORA2 Escherichia coli PA22: Galactose metabolism
Organism: Escherichia coli PA22
8 reactions and 9 genes.

reaction | equation | compartment | EC | gene rule | PMID
GLTPD: Galactitol-1-phosphate dehydrogenase | Galactitol 1-phosphate + Nicotinamide adenine dinucleotide <=> proton + Nicotinamide adenine dinucleotide - reduced + D-Tagatose 6-phosphate | cytosol | 1.1.1.251 | ECPA22_RS12010 | -
LACZ: b-galactosidase | Water + Lactose => D-Galactose + D-glucose | cytosol | 3.2.1.23 | ECPA22_RS22300 | -
GALK: Galactokinase | ATP + D-Galactose => ADP + D-galactopyranose 1-phosphate + proton | cytosol | 2.7.1.6 | ECPA22_RS11470 | -
GALT: Galactose-1-Phosphate Uridylyltransferase | D-galactopyranose 1-phosphate + proton + UTP <=> Diphosphate + UDP-D-galactose(2-) | cytosol | 2.7.7.10, 2.7.7.64 | ECPA22_RS11475 | -
UDPG4E: UDPglucose 4-Epimerase | UDPglucose <=> UDP-D-galactose(2-) | cytosol | 5.1.3.2 | ECPA22_RS11480 or ECPA22_RS12225 | -
UGLT: UDPglucose-Hexose-1-Phosphate Uridylyltransferase | D-galactopyranose 1-phosphate + UDPglucose <=> D-Glucose 1-phosphate + UDP-D-galactose(2-) | cytosol | 2.7.7.12 | - | -
GALU: UTP-Glucose-1-Phosphate Uridylyltransferase | D-Glucose 1-phosphate + proton + UTP <=> Diphosphate + UDPglucose | cytosol | 2.7.7.9 | ECPA22_RS12230 or ECPA22_RS17080 | -
TGBPA: Tagatose-bisphosphate aldolase | D-Tagatose 1,6-biphosphate <=> Dihydroxyacetone phosphate + Glyceraldehyde 3-phosphate | cytosol | 4.1.2.40 | ECPA22_RS05985 | -